Gut microbiome atlas model msp_0461: Streptomycin biosynthesis
Organism: Clostridiales bacterium CIM:MAG 701 (metagenomic species pangenome msp_0461)
5 reactions.
The model file names no subsystems; reactions are grouped by the subsystem or pathway that their identifiers have in BiGG, VMH, KEGG or MetaCyc, so a group may be only a fragment of its pathway.

1. ATP:D-glucose 6-phosphotransferase, EC 2.7.1.1, 2.7.1.2
   ATP + D-Glucose => ADP + D-glucose-6-phosphate  (cytosol)

2. myo-Inositol:NAD+ 2-oxidoreductase, EC 1.1.1.18
   NADH + H+ + 2-Inosose => NAD + L-Inositol  (cytosol)

3. 1D-myo-Inositol 3-phosphate phosphahydrolase, EC 3.1.3.25
   H2O + Inositol 3-phosphate => Phosphate + H+ + L-Inositol  (cytosol)

4. dTTP:alpha-D-glucose-1-phosphate thymidylyltransferase, EC 2.7.7.24, 2.7.7.33
   Glucose-1-phosphate + TTP <=> PPi + dTDPglucose  (cytosol)

5. dTDPglucose 4,6-hydro-lyase, EC 4.2.1.46
   dTDPglucose => H2O + dTDP-4-oxo-6-deoxy-D-glucose  (cytosol)